Biosynthesis of nucleotide sugars - Mus caroli (Ryukyu mouse)
KEGG pathway mcal01250
Organism: Mus caroli (Ryukyu mouse) (Eukaryotes > Animals > Mammals > Rodents)
The steps and any description are KEGG's general ones. This genome's genes are matched to them by orthology.
Class: Pathway map

CMP-Neu5Ac/Neu5Gc biosynthesis, animals, UDP-GlcNAc => CMP-Neu5Ac => CMP-Neu5Gc (module M00955, complete in this genome):
1) UDP-N-acetyl-alpha-D-glucosamine => N-Acetyl-D-mannosamine. UDP-N-acetyl-alpha-D-glucosamine + H2O <=> N-Acetyl-D-mannosamine + UDP (R00414, EC 3.2.1.183). Catalysed by bifunctional UDP-N-acetylglucosamine 2-epimerase / N-acetylmannosamine kinase: Gne (110292565).
2) N-Acetyl-D-mannosamine => N-Acetyl-D-mannosamine 6-phosphate. ATP + N-Acetyl-D-mannosamine <=> ADP + N-Acetyl-D-mannosamine 6-phosphate (R02705, EC 2.7.1.60). Catalysed by bifunctional UDP-N-acetylglucosamine 2-epimerase / N-acetylmannosamine kinase: Gne.
3) N-Acetyl-D-mannosamine 6-phosphate => N-Acetylneuraminate 9-phosphate. N-Acetylneuraminate 9-phosphate + Orthophosphate <=> N-Acetyl-D-mannosamine 6-phosphate + Phosphoenolpyruvate + H2O (R04435, EC 2.5.1.56, 2.5.1.57). Catalysed by sialic acid synthase: Nans (110292645).
4) N-Acetylneuraminate 9-phosphate => N-Acetylneuraminate. N-Acetylneuraminate 9-phosphate + H2O <=> N-Acetylneuraminate + Orthophosphate (R01805, EC 3.1.3.29). Catalysed by N-acylneuraminate-9-phosphatase: Nanp (110289363).
5) N-Acetylneuraminate <=> CMP-N-acetylneuraminate. CTP + N-Acetylneuraminate <=> Diphosphate + CMP-N-acetylneuraminate (R01117, EC 2.7.7.43). Catalysed by N-acylneuraminate/3-deoxy-D-glycero-D-galacto-nononate cytidylyltransferase: Cmas (110296030).
6) CMP-N-acetylneuraminate <=> CMP-N-glycoloylneuraminate. CMP-N-acetylneuraminate + 2 Ferrocytochrome b5 + Oxygen + 2 H+ <=> CMP-N-glycoloylneuraminate + 2 Ferricytochrome b5 + H2O (R01115, EC 1.14.18.2). Catalysed by CMP-N-acetylneuraminate monooxygenase: 110307606.

UDP-GlcNAc biosynthesis, eukaryotes, Fru-6P => UDP-GlcNAc (module M00892, complete in this genome):
1) D-Fructose 6-phosphate => D-Glucosamine 6-phosphate. L-Glutamine + D-Fructose 6-phosphate <=> L-Glutamate + D-Glucosamine 6-phosphate (R00768, EC 2.6.1.16). Catalysed by glutamine---fructose-6-phosphate transaminase (isomerizing): Gfpt1 (110296387), Gfpt2 (110304820).
2) D-Glucosamine 6-phosphate => N-Acetyl-D-glucosamine 6-phosphate. Acetyl-CoA + D-Glucosamine 6-phosphate <=> CoA + N-Acetyl-D-glucosamine 6-phosphate (R02058, EC 2.3.1.4). Catalysed by glucosamine-phosphate N-acetyltransferase: Gnpnat1 (110309332).
3) N-Acetyl-D-glucosamine 6-phosphate <=> N-Acetyl-alpha-D-glucosamine 1-phosphate (R08193, EC 5.4.2.3). Catalysed by phosphoacetylglucosamine mutase: Pgm3 (110302388).
4) N-Acetyl-alpha-D-glucosamine 1-phosphate => UDP-N-acetyl-alpha-D-glucosamine. UTP + N-Acetyl-alpha-D-glucosamine 1-phosphate <=> Diphosphate + UDP-N-acetyl-alpha-D-glucosamine (R00416, EC 2.7.7.23). Catalysed by UDP-N-acetylglucosamine/UDP-N-acetylgalactosamine diphosphorylase: Uap1 (110286656), Uap1l1 (110286811).

UDP-Glc biosynthesis, Glc => UDP-Glc (module M00549, complete in this genome):
1) alpha-D-Glucose => alpha-D-Glucose 6-phosphate. ATP + alpha-D-Glucose <=> ADP + alpha-D-Glucose 6-phosphate (R01786, EC 2.7.1.1, 2.7.1.2). Catalysed by hexokinase: Hk2 (110296267), Hk1 (110302692), Hkdc1 (110303354), Hk3 (110307543); glucokinase: Gck (110305090).
2) alpha-D-Glucose 6-phosphate => D-Glucose 1-phosphate. D-Glucose 1-phosphate <=> alpha-D-Glucose 6-phosphate (R00959, EC 5.4.2.2). Catalysed by phosphoglucomutase: Pgm1 (110292202); phosphoglucomutase / phosphopentomutase: Pgm2 (110294475).
3) D-Glucose 1-phosphate => UDP-glucose. UTP + D-Glucose 1-phosphate <=> Diphosphate + UDP-glucose (R00289, EC 2.7.7.9). Catalysed by UTP--glucose-1-phosphate uridylyltransferase: Ugp2 (110304755).

GDP-Man biosynthesis, Man => GDP-Man (module M01015, complete in this genome):
1) D-Mannose => D-Mannose 6-phosphate. ATP + D-Mannose <=> ADP + D-Mannose 6-phosphate (R01326, EC 2.7.1.1). Catalysed by hexokinase: Hk2, Hk1, Hkdc1, Hk3.
2) D-Mannose 6-phosphate <=> D-Mannose 1-phosphate (R01818, EC 5.4.2.8). Catalysed by phosphomannomutase: Pmm1 (110310507), Pmm2 (110311379).
3) D-Mannose 1-phosphate => GDP-mannose. GTP + D-Mannose 1-phosphate <=> Diphosphate + GDP-mannose (R00885, EC 2.7.7.13). Catalysed by mannose-1-phosphate guanylyltransferase: Gmppa (110299061), Gmppb (110301130).

GDP-L-Fuc biosynthesis, GDP-Man => GDP-L-Fuc (module M01016, complete in this genome):
1) GDP-mannose => GDP-4-dehydro-6-deoxy-D-mannose. GDP-mannose <=> GDP-4-dehydro-6-deoxy-D-mannose + H2O (R00888, EC 4.2.1.47). Catalysed by GDPmannose 4,6-dehydratase: Gmds (110308075).
2) GDP-4-dehydro-6-deoxy-D-mannose => GDP-L-fucose. GDP-L-fucose + NADP+ <=> GDP-4-dehydro-6-deoxy-D-mannose + NADPH + H+ (R05692, EC 1.1.1.271). Catalysed by GDP-L-fucose synthase: Gfus (110310375).

GDP-L-Fuc biosynthesis, L-Fuc => GDP-L-Fuc (module M01001, complete in this genome):
1) L-Fucose => L-Fucose 1-phosphate. ATP + L-Fucose <=> ADP + L-Fucose 1-phosphate (R03161, EC 2.7.1.52). Catalysed by fucokinase: Fcsk (110300446).
2) L-Fucose 1-phosphate => GDP-L-fucose. GTP + L-Fucose 1-phosphate <=> Diphosphate + GDP-L-fucose (R01951, EC 2.7.7.30). Catalysed by fucose-1-phosphate guanylyltransferase: Fpgt (110290858).

UDP-Xyl/L-Ara biosynthesis, UDP-Glc => UDP-Xyl => UDP-L-Ala (module M00997, partly present):
1) UDP-glucose => UDP-glucuronate. UDP-glucose + H2O + 2 NAD+ <=> UDP-glucuronate + 2 NADH + 2 H+ (R00286, EC 1.1.1.22). Catalysed by UDPglucose 6-dehydrogenase: Ugdh (110294637).
2) UDP-glucuronate => UDP-D-xylose. UDP-glucuronate <=> UDP-D-xylose + CO2 (R01384, EC 4.1.1.35). Catalysed by UDP-glucuronate decarboxylase: Uxs1 (110297575).
3) UDP-D-xylose <=> UDP-L-arabinose. Reaction R01473. No gene is listed for this step.

Further reactions:
  dTDP-glucose => dTDP-4-oxo-6-deoxy-D-glucose. dTDP-glucose <=> dTDP-4-oxo-6-deoxy-D-glucose + H2O (R06513, EC 4.2.1.46). Catalysed by dTDP-glucose 4,6-dehydratase: Tgds (110309335).
  D-Fructose 6-phosphate <=> D-Mannose 6-phosphate. D-Mannose 6-phosphate <=> D-Fructose 6-phosphate (R00772, EC 5.3.1.8). Catalysed by mannose-6-phosphate isomerase: Mpi (110301277).
  N-Acetyl-alpha-D-galactosamine 1-phosphate => UDP-N-acetyl-D-galactosamine. UTP + N-Acetyl-alpha-D-galactosamine 1-phosphate <=> Diphosphate + UDP-N-acetyl-D-galactosamine (R10183, EC 2.7.7.83). Catalysed by UDP-N-acetylglucosamine/UDP-N-acetylgalactosamine diphosphorylase: Uap1, Uap1l1.
  D-Mannose 6-phosphate => 3-Deoxy-D-glycero-D-galacto-non-2-ulopyranosonate 9-phosphate. Phosphoenolpyruvate + D-Mannose 6-phosphate + H2O <=> 3-Deoxy-D-glycero-D-galacto-non-2-ulopyranosonate 9-phosphate + Orthophosphate (R11439, EC 2.5.1.132). Catalysed by sialic acid synthase: Nans.
  3-Deoxy-D-glycero-D-galacto-non-2-ulopyranosonate => CMP-3-deoxy-D-glycero-D-galacto-non-2-ulopyranosonate. CTP + 3-Deoxy-D-glycero-D-galacto-non-2-ulopyranosonate <=> Diphosphate + CMP-3-deoxy-D-glycero-D-galacto-non-2-ulopyranosonate (R11441, EC 2.7.7.92). Catalysed by N-acylneuraminate/3-deoxy-D-glycero-D-galacto-nononate cytidylyltransferase: Cmas.
  myo-Inositol => D-Glucuronate. myo-Inositol + Oxygen <=> D-Glucuronate + H2O (R01184, EC 1.13.99.1). Catalysed by inositol oxygenase: Miox (110310791).
  N-Acetyl-D-glucosamine => N-Acetyl-D-glucosamine 6-phosphate. ATP + N-Acetyl-D-glucosamine <=> ADP + N-Acetyl-D-glucosamine 6-phosphate (R01201, EC 2.7.1.59). Catalysed by N-acetylglucosamine kinase: Nagk (110296046).
  alpha-D-Galactose => alpha-D-Galactose 1-phosphate. ATP + alpha-D-Galactose <=> ADP + alpha-D-Galactose 1-phosphate (R01092, EC 2.7.1.6). Catalysed by galactokinase: 110285959, Galk1 (110304272).
  UDP-glucose <=> UDP-alpha-D-galactose (R00291, EC 5.1.3.2). Catalysed by UDP-glucose 4-epimerase: Gale (110292566).
  alpha-D-Glucose 6-phosphate <=> D-Fructose 6-phosphate (R13199, EC 5.3.1.9). Catalysed by glucose-6-phosphate isomerase: Gpi (110297801).
  D-Fructose => D-Fructose 6-phosphate. ATP + D-Fructose <=> ADP + D-Fructose 6-phosphate (R00760, EC 2.7.1.1). Catalysed by hexokinase: Hk2, Hk1, Hkdc1, Hk3.
  D-Glucosamine => D-Glucosamine 6-phosphate. ATP + D-Glucosamine <=> ADP + D-Glucosamine 6-phosphate (R01961, EC 2.7.1.1). Catalysed by hexokinase: Hk2, Hk1, Hkdc1, Hk3.
  N-Acetyl-D-galactosamine => N-Acetyl-alpha-D-galactosamine 1-phosphate. N-Acetyl-D-galactosamine + ATP <=> N-Acetyl-alpha-D-galactosamine 1-phosphate + ADP (R08967, EC 2.7.1.157). Catalysed by N-acetylgalactosamine kinase: Galk2 (110289948).

Modules complete in this genome:
  UDP-Glc biosynthesis, Glc => UDP-Glc (M00549)
  UDP-GlcNAc biosynthesis, eukaryotes, Fru-6P => UDP-GlcNAc (M00892)
  CMP-Neu5Ac/Neu5Gc biosynthesis, animals, UDP-GlcNAc => CMP-Neu5Ac => CMP-Neu5Gc (M00955)
  GDP-L-Fuc biosynthesis, GDP-Man => GDP-L-Fuc (M01016)
  UDP-GlcNAc biosynthesis, GlcNAc => UDP-GlcNAc (M01003)
  GDP-Man biosynthesis, Man => GDP-Man (M01015)
  GDP-L-Fuc biosynthesis, L-Fuc => GDP-L-Fuc (M01001)
  GDP-Man biosynthesis, Fru-6P => GDP-Man (M01000)
